Pathway: Integrated stress response (ISR) signaling pathway - Vibrio sp. VB16
KEGG pathway viv04156
Organism: Vibrio sp. VB16 (Prokaryotes > Bacteria > other Gammaproteobacteria > Vibrio)
The steps and any description are KEGG's general ones. This genome's genes are matched to them by orthology.
Only part of this genome's gene assignments is listed here.
Class: Cellular Processes > Cell growth and death

## Genes
- dnaK (IUZ65_003520): molecular chaperone DnaK [K04043]
- groL (IUZ65_015350): chaperonin GroEL [K04077; EC 5.6.1.7]
